AGORA2 Staphylococcus epidermidis VCU118: CoA synthesis
Organism: Staphylococcus epidermidis VCU118
12 reactions and 13 genes.

1. acyl-carrier protein synthase (ACPS1), EC 2.7.8.7
   apoprotein + CoA → acyl carrier protein + H+ + adenosine 3,5-bismonophosphate(4-)  (cytosol)
   Genes: SEVCU118_RS06570 or (SEVCU118_RS07130 or WP_002447041.1)
   MetaNetX MNXR81542

2. ATP:Pantothenate 4-Phosphotransferase (r0578), EC 2.7.1.33
   ATP + pantetheine ⇌ ADP + H+ + Pantetheine 4-phosphate  (cytosol)
   Genes: 904336.3.1365_8.peg
   MetaNetX MNXR5843

3. Phosphopantetheine Adenylyltransferase (Ec 2.7.7.3) (PTPAT)
   ATP + H+ + Pantetheine 4-phosphate → Dephospho-CoA + Diphosphate  (cytosol)
   Genes: 904336.3.309_15.peg
   MetaNetX MNXR4514

4. Dephospho Coenzyme A Kinase (DPCOAK), EC 2.7.1.24
   ATP + Dephospho-CoA → ADP + CoA + H+  (cytosol)
   Genes: 904336.3.721_12.peg
   Rhea 18248; KEGG R00130; MetaNetX MNXR97762

5. 2 dehydropantoate formaldehyde lyase 3 methyl 2 oxobutanoate forming (2DHPL)
   2-Dehydropantoate ⇌ 3-methyl-2-oxobutanoate + formaldehyde  (cytosol)
   Genes: SEVCU118_RS09765
   MetaNetX MNXR7147

6. 3-methyl-2-oxobutanoate hydroxymethyltransferase (MOHMT), EC 2.1.2.11
   3-methyl-2-oxobutanoate + H2O + 5,10-Methylenetetrahydrofolate → 2-Dehydropantoate + 5,6,7,8-Tetrahydrofolate  (cytosol)
   Genes: 904336.3.932.peg
   MetaNetX MNXR3626

7. 2-dehydropantoate 2-reductase (DPR), EC 1.1.1.169
   2-Dehydropantoate + H+ + NADPH → NADP+ + (R)-Pantoate  (cytosol)
   Genes: 904336.3.788.peg or 904336.3.933.peg

8. pantothenate synthase (PANTS), EC 6.3.2.1
   beta-alanine + ATP + (R)-Pantoate → AMP + H+ + (R)-Pantothenate + Diphosphate  (cytosol)
   Genes: 904336.3.931.peg
   MetaNetX MNXR4088

9. Pantothenate Kinase (PNTK), EC 2.7.1.33
   ATP + (R)-Pantothenate → D-4-Phosphopantothenate + ADP + H+  (cytosol)
   Genes: 904336.3.1365_8.peg
   Rhea 16376; KEGG R03018; MetaNetX MNXR103050

10. Phosphopantothenate-Cysteine Ligase (PPNCL3), EC 6.3.2.-, 6.3.2.5
   D-4-Phosphopantothenate + ATP + L-cysteine → N-((R)-4-Phosphopantothenoyl)-L-cysteine + AMP + H+ + Diphosphate  (cytosol)
   Genes: SEVCU118_RS09300
   Rhea 25159; KEGG R04230; MetaNetX MNXR103120

11. Phosphopantothenoylcysteine Decarboxylase (PPCDC), EC 4.1.1.36
   N-((R)-4-Phosphopantothenoyl)-L-cysteine + H+ → CO2 + Pantetheine 4-phosphate  (cytosol)
   Genes: 904336.3.517.peg
   Rhea 16796; KEGG R03269; MetaNetX MNXR103098

12. (R)-4-Phosphopantothenate:L-Cysteine Ligase Ec:6.3.2.5 (r0671)
   D-4-Phosphopantothenate + CTP + L-cysteine → N-((R)-4-Phosphopantothenoyl)-L-cysteine + CMP + H+ + Diphosphate  (cytosol)
   Genes: 904336.3.517.peg
   MetaNetX MNXR4400